One subsystem of GCA_013393365.1 (dienerlab/2026_strain_course), a genome-scale metabolic model of an organism or community that the file does not name: 3 reactions and 3 genes.

1. malonyl-CoA carboxy-lyase (acetyl-CoA-forming), EC 4.1.1.9
   H+ + Malonyl-CoA => CO2 + Acetyl-CoA  (cytosol)
   Genes: AP022321_1_1101

2. Methylmalonyl-CoA carboxy-lyase, EC 4.1.1.9
   Methylmalonyl-CoA => CO2 + Propionyl-CoA  (cytosol)
   Genes: (AP022321_1_567 and AP022321_1_571) or AP022321_1_1101

3. methylmalonyl-CoA carboxy-lyase, EC 4.1.1.9
   H+ + L-methylmalonyl-CoA => CO2 + Propionyl-CoA  (cytosol)
   Genes: (AP022321_1_567 and AP022321_1_571) or AP022321_1_1101

Genes: AP022321_1_1101, AP022321_1_567, AP022321_1_571

Subsystem: tetracenomycin C biosynthesis